# Styrene degradation - Listeria monocytogenes SLCC2755 (serotype 1/2b)
KEGG pathway lmw00643
Organism: Listeria monocytogenes SLCC2755 (serotype 1/2b) (Prokaryotes > Bacteria > Bacilli > Listeria)
Derived from the reference map by orthology, which does not show that the pathway is active here.
Class: Metabolism > Xenobiotics biodegradation and metabolism

Reactions:
* Lactoyl-CoA => (S)-Lactate. Lactoyl-CoA + Acetate <=> (S)-Lactate + Acetyl-CoA (R05508, EC 2.8.3.1). Catalysed by propionate CoA-transferase: pct (LMOSLCC2755_2239).
* Acrylamide => Acrylic acid. Acrylic acid + Ammonia <=> Acrylamide + H2O (R05551, EC 3.5.1.4). Catalysed by amidase: LMOSLCC2755_2616, LMOSLCC2755_0847.
* 3-Vinylcatechol => 2-Hydroxy-6-oxoocta-2,4,7-trienoate. 3-Vinylcatechol + Oxygen <=> 2-Hydroxy-6-oxoocta-2,4,7-trienoate (R05404, EC 1.13.11.2). Catalysed by catechol 2,3-dioxygenase: LMOSLCC2755_0655.
* 2-Phenylacetamide => Phenylacetic acid. 2-Phenylacetamide + H2O <=> Phenylacetic acid + Ammonia (R02540, EC 3.5.1.4). Catalysed by amidase: LMOSLCC2755_2616, LMOSLCC2755_0847.
